Xenobiotics metabolism in Streptococcus agalactiae MRI Z1 212
Subsystem of AGORA2 Streptococcus agalactiae MRI Z1 212, a genome-scale metabolic model of Streptococcus agalactiae MRI Z1 212, version 2.01. It holds 27 reactions and 22 genes.

- Aldophosphamide + H+ + NADH <=> Alcophosphamide + NAD+ in the cytosol. alcophosphamide:NAD+ oxidoreductase, encoded by QOR44_RS07990 [WP_001200719.1] or SAG0160_RS120390 or SAG0160_RS120385.
- H2O + NAD+ + o-Formylbenzoic acid <=> 2 H+ + NADH + Phthalate in the cytosol. 2-carboxybenzaldehyde dehydrogenase, encoded by WP_000542448.1 or SAG0160_RS116310.
- Cyanohydrin <=> hydrogen cyanide + Ketone in the cytosol. Cyanohydrin benzaldehyde-lyase, encoded by WP_000934329.1.
- cis-3-Chloro-2-propene-1-ol + NAD+ <=> cis-3-Chloroallyl aldehyde + H+ + NADH in the cytosol. cis-3-Chloro-2-propene-1-ol:NAD+ oxidoreductase, encoded by SAG0160_RS120390 or QOR44_RS07990 [WP_001200719.1] or SAG0160_RS120385.
- Cyclopropylmelamine + H2O + H+ <=> N-Cyclopropylammeline + Ammonium in the cytosol. Cyromazine hydrolase, encoded by SAG0160_RS113125.
- N-Cyclopropylammeline + H2O + H+ <=> N-Cyclopropylammelide + Ammonium in the cytosol. N-Cyclopropylammeline Hydrolase, encoded by SAG0160_RS113125.
- N-Cyclopropylammelide + H2O + H+ <=> Cyanuric acid + Cyclopropylamine in the cytosol. N-Cyclopropylammelide Hydrolase, encoded by SAG0160_RS113125.
- Dichloromethane + H2O <=> 2 Hydrochloric Acid + formaldehyde in the cytosol. Dichloromethane chloride-lyase (chloride-hydrolysing), encoded by SAG0160_RS116110 or WP_000149081.1.
- formaldehyde + Mycothiol + NAD+ <=> H+ + NADH + S-Formylmycothiol in the cytosol. formaldehyde:NAD+ oxidoreductase (mycothiol-formylating), encoded by WP_000542448.1 or SAG0160_RS116310.
- 5-Deoxy-5-fluorocytidine + H2O + H+ <=> 5-Deoxy-5-fluorouridine + Ammonium in the cytosol. 5-deoxy-5-fluorocytidine aminohydrolase, encoded by SAG0160_RS112080.
- N-Formimino-L-aspartate <=> H2O + Imidazolone acetate in the cytosol. N-Formimino-L-aspartate hydroxylase, encoded by SAG0160_RS113530.
- 5-Fluorouracil + H+ + 5-Phospho-alpha-D-ribose 1-diphosphate <=> 5-Fluorouridine monophosphate + Diphosphate in the cytosol. 5-fluorouridine monophosphate:diphosphate phospho-alpha-D-ribosyl-transferase, encoded by SAG0160_RS120525 or WP_000220676.1.
- epsilon-Caprolactam + H2O <=> 6-Aminohexanoate in the cytosol. 2-Hydroxy-cyclohexan-1-one amidohydrolase, encoded by SAG0160_RS113530.
- Chloral Hydrate + H+ + NADH => Trichloroethanol + H2O + NAD+ in the cytosol. Trichloroethanol:NAD+ Oxidoreductase (EC 1.1.1.1), encoded by QOR44_RS07990 [WP_001200719.1] or SAG0160_RS120390 or SAG0160_RS120385. KEGG R07105.
- 2-Hydroxy-4-hydroxymethyl-benzaldehyde + H2O + NAD+ <=> 4-Hydroxymethylsalicylate + 2 H+ + NADH in the cytosol. 4-Hydroxymethylsalicylaldehyde: NAD+ Oxidoreductase, encoded by WP_000542448.1 or SAG0160_RS116310.
- 1-Hydroxy-2-naphthaldehyde + H2O + NAD+ <=> 1-Hydroxy-2-naphthoate + 2 H+ + NADH in the cytosol. 1-Hydroxy-2-naphthaldehyde: NAD+ Oxidoreductase, encoded by SAG0160_RS116310 or WP_000542448.1.
- 4-Hydroxy-5-phenyltetrahydro-1,3-oxazin-2-one + NAD+ <=> 5-Phenyl-1,3-oxazinane-2,4-dione + H+ + NADH in the cytosol. 4-hydroxy-5-phenyltetrahydro-1,3-oxazin-2-one:NAD+ oxidoreductase, encoded by QOR44_RS07990 [WP_001200719.1] or SAG0160_RS120390 or SAG0160_RS120385.
- ATP + Deoxy-5-methylcytidylate <=> 5-Methyldeoxycytidine diphosphate + ADP in the cytosol. ATP:5-methyldeoxycytidine-5-phosphate phosphotransferase, encoded by pyrH [WP_000433491.1].
- H2O + 2-Hydroxy-3-methylbenzaldehyde + NAD+ <=> 3-Methylsalicylate + 2 H+ + NADH in the cytosol. 3-Methylsalicylaldehyde: NAD+ Oxidoreductase, encoded by SAG0160_RS116310 or WP_000542448.1.
- 1-Naphthaldehyde + H2O + NAD+ <=> alpha-Naphthoic acid + 2 H+ + NADH in the cytosol. 1-Naphthaldehyde: NAD+ Oxidoreductase, encoded by WP_000542448.1 or SAG0160_RS116310.
- 2-Naphthaldehyde + H2O + NAD+ <=> beta-Naphthoic acid + 2 H+ + NADH in the cytosol. 2-Naphthaldehyde: NAD+ Oxidoreductase, encoded by WP_000542448.1 or SAG0160_RS116310.
- 2-Phenyl-1,3-propanediol monocarbamate + NAD+ <=> 3-Carbamoyl-2-phenylpropionaldehyde + H+ + NADH in the cytosol. 2-phenyl-1,3-propanediol monocarbamate:NAD+ oxidoreductase, encoded by SAG0160_RS120385 or QOR44_RS07990 [WP_001200719.1] or SAG0160_RS120390.
- ATP + Streptomycin <=> ADP + Streptomycin 6-phosphate in the cytosol. ATP:streptomycin 6-phosphotransferase, encoded by SAG0160_RS120085 or WP_000909527.1.
- H2O + Triacetate lactone <=> Triacetate in the cytosol. Triacetolactone lactonohydrolase, encoded by SAG0160_RS120450.
- NAD+ + trans-3-Chloro-2-propene-1-ol <=> H+ + NADH + trans-3-Chloroallyl aldehyde in the cytosol. trans-3-Chloro-2-propene-1-ol:NAD+ oxidoreductase, encoded by SAG0160_RS120385 or SAG0160_RS120390 or QOR44_RS07990 [WP_001200719.1].
- 6-Thioinosine 5-monophosphate + H2O + NAD+ <=> 6-Thioxanthine 5-monophosphate + H+ + NADH in the cytosol. 6-thioinosine 5-monophosphate:NAD+ oxidoreductase, encoded by guaB [WP_000073440.1].
- ATP + Viomycin <=> ADP + H+ + O-Phosphoviomycin in the cytosol. ATP:viomycin O-phosphotransferase, encoded by WP_000833762.1 or WP_000744293.1 or SAG0160_RS114005 or WP_017645083.1.

Genes: QOR44_RS07990, SAG0160_RS120390, SAG0160_RS120385, WP_000542448.1, SAG0160_RS116310, WP_000934329.1, SAG0160_RS113125, SAG0160_RS116110, WP_000149081.1, SAG0160_RS112080, SAG0160_RS113530, SAG0160_RS120525, WP_000220676.1, pyrH, SAG0160_RS120085, WP_000909527.1, SAG0160_RS120450, guaB, WP_000833762.1, WP_000744293.1, SAG0160_RS114005, WP_017645083.1